Others in Bacillus atrophaeus Detrick 2
Subsystem of AGORA2 Bacillus atrophaeus Detrick 2, a genome-scale metabolic model of Bacillus atrophaeus Detrick 2, version 2.01. It holds 3 reactions and 5 genes.

1. NG,NG-Dimethyl-L-arginine dimethylamidohydrolase (DMLARGAH), EC 3.5.3.18
   NG,NG-Dimethyl-L-arginine + H2O <-> L-citrulline + Dimethylamine  (cytosol)
   Genes: BATRDET2_RS02585
   MetaNetX MNXR7023

2. triphosphoribosyl-dephospho-CoA synthase (TPRDPCOAS)
   ATP + Dephospho-CoA + H+ <-> Adenine + 2-(5-triphosphoribosyl)-3-dephospho-CoA  (cytosol)
   Genes: BATRDET2_RS07195 or upp [WP_003326550.1] or BATRDET2_RS17625

3. Peptide-methionine thioredoxin-disulfide S-oxidoreductase (TRDOXOX)
   H2O + Peptide-L-methionine + Oxidized thioredoxin <-> Peptide-L-methionine (R)-S-oxide + Reduced thioredoxin  (cytosol)
   Genes: BATRDET2_RS00625
   MetaNetX MNXR85179